One subsystem of Model Exported from COBRA Toolbox (emilpaulitz/PCM), a genome-scale metabolic model of an organism or community that the file does not name: 5 reactions and 6 genes.

- [PR0101] Isopentenyl_diphosphate + Geranyl_diphosphate + 18.318 prot_G00953 → Diphosphate, Pyrophosphate + [PR010301] trans_trans-Farnesyl_diphosphate in the chloroplast. (2E,6E)-farnesyl diphosphate synthase (EC 2.5.1.10), encoded by ATBla_1_3G23590.
- [PR0101] Isopentenyl_diphosphate + Geranyl_diphosphate + 18.3294 prot_G00891 → Diphosphate, Pyrophosphate + [PR010301] trans_trans-Farnesyl_diphosphate in the chloroplast. (2E,6E)-farnesyl diphosphate synthase (EC 2.5.1.10), encoded by ATBla_1_3G23620.
- [PR0101] Isopentenyl_diphosphate + Geranyl_diphosphate + 18.0884 prot_G00684 → Diphosphate, Pyrophosphate + [PR010301] trans_trans-Farnesyl_diphosphate in the chloroplast. (2E,6E)-farnesyl diphosphate synthase (EC 2.5.1.10), encoded by ATBla_1_3G38310.
- [PR0101] Isopentenyl_diphosphate + Geranyl_diphosphate + 17.6616 prot_G00476 + 16.6253 prot_G01100 → Diphosphate, Pyrophosphate + [PR010301] trans_trans-Farnesyl_diphosphate in the chloroplast. (2E,6E)-farnesyl diphosphate synthase (EC 2.5.1.10), encoded by ATBla_1_2G18760 and ATBla_1_4G45340.
- [PR0101] Isopentenyl_diphosphate + Geranyl_diphosphate + 16.6253 prot_G01100 + 18.9711 prot_G01136 → Diphosphate, Pyrophosphate + [PR010301] trans_trans-Farnesyl_diphosphate in the chloroplast. (2E,6E)-farnesyl diphosphate synthase (EC 2.5.1.10), encoded by ATBla_1_4G43670 and ATBla_1_4G45340.

Subsystem: MetaCyc:polyisoprenoid biosynthesis